One subsystem of The Consensus Genome-Scale Metabolic Model of Yeast (hongzhonglu/digital_cell_course), a genome-scale metabolic model of Saccharomyces cerevisiae S288C: 71 reactions and 7 genes.

reaction | equation | compartment | EC | gene rule | PMID
IPS phospholipase C | H2O + mannosylinositol phosphorylceramide A (C24) => ceramide-1 (C24) + mannose-1D-myo-inositol 1-phosphate | endoplasmic reticulum | 3.1.4.- | ISC1 [YER019W] | 11006294, 18296751
ceramide-1 hydroxylase (24C) | ceramide-1 (C24) + H+ + NADPH + oxygen => ceramide-2' (C24) + H2O + NADP(+) | endoplasmic reticulum | 1.-.-.- | SCS7 [YMR272C] | 18296751, 9368039
IPS phospholipase C | H2O + mannosylinositol phosphorylceramide A (C26) => ceramide-1 (C26) + mannose-1D-myo-inositol 1-phosphate | endoplasmic reticulum | 3.1.4.- | ISC1 [YER019W] | 11006294, 18296751
ceramide-1 hydroxylase (26C) | ceramide-1 (C26) + H+ + NADPH + oxygen => ceramide-2' (C26) + H2O + NADP(+) | endoplasmic reticulum | 1.-.-.- | SCS7 [YMR272C] | 18296751, 9368039
IPS phospholipase C | H2O + mannosylinositol phosphorylceramide B' (C24) => ceramide-2' (C24) + mannose-1D-myo-inositol 1-phosphate | endoplasmic reticulum | 3.1.4.- | ISC1 [YER019W] | 11006294, 18296751
IPS phospholipase C | H2O + mannosylinositol phosphorylceramide B' (C26) => ceramide-2' (C26) + mannose-1D-myo-inositol 1-phosphate | endoplasmic reticulum | 3.1.4.- | ISC1 [YER019W] | 11006294, 18296751
IPS phospholipase C | H2O + mannosylinositol phosphorylceramide B (C24) => ceramide-2 (C24) + mannose-1D-myo-inositol 1-phosphate | endoplasmic reticulum | 3.1.4.- | ISC1 [YER019W] | 11006294, 18296751
ceramide-3 synthase (24C) | ceramide-2 (C24) + H+ + NADPH + oxygen => ceramide-3 (C24) + H2O + NADP(+) | endoplasmic reticulum | 1.-.-.- | SCS7 [YMR272C] | 18296751, 9368039
ceramide-4 synthase (24C) | ceramide-3 (C24) + H+ + NADPH + oxygen => ceramide-4 (C24) + H2O + NADP(+) | endoplasmic reticulum | 1.-.-.- | SCS7 [YMR272C] | 18296751, 9368039
IPS phospholipase C | H2O + mannosylinositol phosphorylceramide B (C26) => ceramide-2 (C26) + mannose-1D-myo-inositol 1-phosphate | endoplasmic reticulum | 3.1.4.- | ISC1 [YER019W] | 11006294, 18296751
ceramide-3 synthase (26C) | ceramide-2 (C26) + H+ + NADPH + oxygen => ceramide-3 (C26) + H2O + NADP(+) | endoplasmic reticulum | 1.-.-.- | SCS7 [YMR272C] | 18296751, 9368039
ceramide-4 synthase (26C) | ceramide-3 (C26) + H+ + NADPH + oxygen => ceramide-4 (C26) + H2O + NADP(+) | endoplasmic reticulum | 1.-.-.- | SCS7 [YMR272C] | 18296751, 9368039
IPS phospholipase C | H2O + mannosylinositol phosphorylceramide C (C24) => ceramide-3 (C24) + mannose-1D-myo-inositol 1-phosphate | endoplasmic reticulum | 3.1.4.- | ISC1 [YER019W] | 11006294, 18296751
IPS phospholipase C | H2O + mannosylinositol phosphorylceramide C (C26) => ceramide-3 (C26) + mannose-1D-myo-inositol 1-phosphate | endoplasmic reticulum | 3.1.4.- | ISC1 [YER019W] | 11006294, 18296751
IPS phospholipase C | H2O + mannosylinositol phosphorylceramide D (C24) => ceramide-4 (C24) + mannose-1D-myo-inositol 1-phosphate | endoplasmic reticulum | 3.1.4.- | ISC1 [YER019W] | 11006294, 18296751
IPS phospholipase C | H2O + mannosylinositol phosphorylceramide D (C26) => ceramide-4 (C26) + mannose-1D-myo-inositol 1-phosphate | endoplasmic reticulum | 3.1.4.- | ISC1 [YER019W] | 11006294, 18296751
IPS phospholipase C | H2O + inositol phosphomannosylinositol phosphoceramide A (C24) => ceramide-1 (C24) + mannose-(1D-myo-inositol 1-phosphate)2 | endoplasmic reticulum | 3.1.4.- | ISC1 [YER019W] | 11006294, 18296751
IPS phospholipase C | H2O + inositol phosphomannosylinositol phosphoceramide A (C26) => ceramide-1 (C26) + mannose-(1D-myo-inositol 1-phosphate)2 | endoplasmic reticulum | 3.1.4.- | ISC1 [YER019W] | 11006294, 18296751
IPS phospholipase C | H2O + inositol phosphomannosylinositol phosphoceramide B' (C24) => ceramide-2' (C24) + mannose-(1D-myo-inositol 1-phosphate)2 | endoplasmic reticulum | 3.1.4.- | ISC1 [YER019W] | 11006294, 18296751
IPS phospholipase C | H2O + inositol phosphomannosylinositol phosphoceramide B' (C26) => ceramide-2' (C26) + mannose-(1D-myo-inositol 1-phosphate)2 | endoplasmic reticulum | 3.1.4.- | ISC1 [YER019W] | 11006294, 18296751
IPS phospholipase C | H2O + inositol phosphomannosylinositol phosphoceramide B (C24) => ceramide-2 (C24) + mannose-(1D-myo-inositol 1-phosphate)2 | endoplasmic reticulum | 3.1.4.- | ISC1 [YER019W] | 11006294, 18296751
IPS phospholipase C | H2O + inositol phosphomannosylinositol phosphoceramide B (C26) => ceramide-2 (C26) + mannose-(1D-myo-inositol 1-phosphate)2 | endoplasmic reticulum | 3.1.4.- | ISC1 [YER019W] | 11006294, 18296751
IPS phospholipase C | H2O + inositol phosphomannosylinositol phosphoceramide C (C24) => ceramide-3 (C24) + mannose-(1D-myo-inositol 1-phosphate)2 | endoplasmic reticulum | 3.1.4.- | ISC1 [YER019W] | 11006294, 18296751
IPS phospholipase C | H2O + inositol phosphomannosylinositol phosphoceramide C (C26) => ceramide-3 (C26) + mannose-(1D-myo-inositol 1-phosphate)2 | endoplasmic reticulum | 3.1.4.- | ISC1 [YER019W] | 11006294, 18296751
IPS phospholipase C | H2O + inositol phosphomannosylinositol phosphoceramide D (C24) => ceramide-4 (C24) + mannose-(1D-myo-inositol 1-phosphate)2 | endoplasmic reticulum | 3.1.4.- | ISC1 [YER019W] | 11006294, 18296751
IPS phospholipase C | H2O + inositol phosphomannosylinositol phosphoceramide D (C26) => ceramide-4 (C26) + mannose-(1D-myo-inositol 1-phosphate)2 | endoplasmic reticulum | 3.1.4.- | ISC1 [YER019W] | 11006294, 18296751
IPS phospholipase C | H2O + inositol-P-ceramide A (C24) => 1D-myo-inositol 3-phosphate + ceramide-1 (C24) + 2 H+ | mitochondrion | 3.1.4.- | ISC1 [YER019W] | 17880915, 18296751
IPS phospholipase C | H2O + inositol-P-ceramide A (C26) => 1D-myo-inositol 3-phosphate + ceramide-1 (C26) + 2 H+ | mitochondrion | 3.1.4.- | ISC1 [YER019W] | 17880915, 18296751
IPS phospholipase C | H2O + inositol-P-ceramide B' (C24) => 1D-myo-inositol 3-phosphate + ceramide-2' (C24) + 2 H+ | mitochondrion | 3.1.4.- | ISC1 [YER019W] | 17880915, 18296751
IPS phospholipase C | H2O + inositol-P-ceramide B' (C26) => 1D-myo-inositol 3-phosphate + ceramide-2' (C26) + 2 H+ | mitochondrion | 3.1.4.- | ISC1 [YER019W] | 17880915, 18296751
IPS phospholipase C | H2O + inositol-P-ceramide B (C24) => 1D-myo-inositol 3-phosphate + ceramide-2 (C24) + 2 H+ | mitochondrion | 3.1.4.- | ISC1 [YER019W] | 17880915, 18296751
IPS phospholipase C | H2O + inositol-P-ceramide B (C26) => 1D-myo-inositol 3-phosphate + ceramide-2 (C26) + 2 H+ | mitochondrion | 3.1.4.- | ISC1 [YER019W] | 17880915, 18296751
IPS phospholipase C | H2O + inositol-P-ceramide C (C24) => 1D-myo-inositol 3-phosphate + ceramide-3 (C24) + 2 H+ | mitochondrion | 3.1.4.- | ISC1 [YER019W] | 17880915, 18296751
IPS phospholipase C | H2O + inositol-P-ceramide C (C26) => 1D-myo-inositol 3-phosphate + ceramide-3 (C26) + 2 H+ | mitochondrion | 3.1.4.- | ISC1 [YER019W] | 17880915, 18296751
IPS phospholipase C | H2O + inositol-P-ceramide D (C24) => 1D-myo-inositol 3-phosphate + ceramide-4 (C24) + 2 H+ | mitochondrion | 3.1.4.- | ISC1 [YER019W] | 17880915, 18296751
IPS phospholipase C | H2O + inositol-P-ceramide D (C26) => 1D-myo-inositol 3-phosphate + ceramide-4 (C26) + 2 H+ | mitochondrion | 3.1.4.- | ISC1 [YER019W] | 17880915, 18296751
IPS phospholipase C | H2O + mannosylinositol phosphorylceramide A (C24) => ceramide-1 (C24) + mannose-1D-myo-inositol 1-phosphate | mitochondrion | 3.1.4.- | ISC1 [YER019W] | 17880915, 18296751
IPS phospholipase C | H2O + mannosylinositol phosphorylceramide A (C26) => ceramide-1 (C26) + mannose-1D-myo-inositol 1-phosphate | mitochondrion | 3.1.4.- | ISC1 [YER019W] | 17880915, 18296751
IPS phospholipase C | H2O + mannosylinositol phosphorylceramide B' (C24) => ceramide-2' (C24) + mannose-1D-myo-inositol 1-phosphate | mitochondrion | 3.1.4.- | ISC1 [YER019W] | 17880915, 18296751
IPS phospholipase C | H2O + mannosylinositol phosphorylceramide B' (C26) => ceramide-2' (C26) + mannose-1D-myo-inositol 1-phosphate | mitochondrion | 3.1.4.- | ISC1 [YER019W] | 17880915, 18296751
IPS phospholipase C | H2O + mannosylinositol phosphorylceramide B (C24) => ceramide-2 (C24) + mannose-1D-myo-inositol 1-phosphate | mitochondrion | 3.1.4.- | ISC1 [YER019W] | 17880915, 18296751
IPS phospholipase C | H2O + mannosylinositol phosphorylceramide B (C26) => ceramide-2 (C26) + mannose-1D-myo-inositol 1-phosphate | mitochondrion | 3.1.4.- | ISC1 [YER019W] | 17880915, 18296751
IPS phospholipase C | H2O + mannosylinositol phosphorylceramide C (C24) => ceramide-3 (C24) + mannose-1D-myo-inositol 1-phosphate | mitochondrion | 3.1.4.- | ISC1 [YER019W] | 17880915, 18296751
IPS phospholipase C | H2O + mannosylinositol phosphorylceramide C (C26) => ceramide-3 (C26) + mannose-1D-myo-inositol 1-phosphate | mitochondrion | 3.1.4.- | ISC1 [YER019W] | 17880915, 18296751
IPS phospholipase C | H2O + mannosylinositol phosphorylceramide D (C24) => ceramide-4 (C24) + mannose-1D-myo-inositol 1-phosphate | mitochondrion | 3.1.4.- | ISC1 [YER019W] | 17880915, 18296751
IPS phospholipase C | H2O + mannosylinositol phosphorylceramide D (C26) => ceramide-4 (C26) + mannose-1D-myo-inositol 1-phosphate | mitochondrion | 3.1.4.- | ISC1 [YER019W] | 17880915, 18296751
IPS phospholipase C | H2O + inositol phosphomannosylinositol phosphoceramide A (C24) => ceramide-1 (C24) + mannose-(1D-myo-inositol 1-phosphate)2 | mitochondrion | 3.1.4.- | ISC1 [YER019W] | 17880915, 18296751
IPS phospholipase C | H2O + inositol phosphomannosylinositol phosphoceramide A (C26) => ceramide-1 (C26) + mannose-(1D-myo-inositol 1-phosphate)2 | mitochondrion | 3.1.4.- | ISC1 [YER019W] | 17880915, 18296751
IPS phospholipase C | H2O + inositol phosphomannosylinositol phosphoceramide B' (C24) => ceramide-2' (C24) + mannose-(1D-myo-inositol 1-phosphate)2 | mitochondrion | 3.1.4.- | ISC1 [YER019W] | 17880915, 18296751
IPS phospholipase C | H2O + inositol phosphomannosylinositol phosphoceramide B' (C26) => ceramide-2' (C26) + mannose-(1D-myo-inositol 1-phosphate)2 | mitochondrion | 3.1.4.- | ISC1 [YER019W] | 17880915, 18296751
IPS phospholipase C | H2O + inositol phosphomannosylinositol phosphoceramide B (C24) => ceramide-2 (C24) + mannose-(1D-myo-inositol 1-phosphate)2 | mitochondrion | 3.1.4.- | ISC1 [YER019W] | 17880915, 18296751
IPS phospholipase C | H2O + inositol phosphomannosylinositol phosphoceramide B (C26) => ceramide-2 (C26) + mannose-(1D-myo-inositol 1-phosphate)2 | mitochondrion | 3.1.4.- | ISC1 [YER019W] | 17880915, 18296751
IPS phospholipase C | H2O + inositol phosphomannosylinositol phosphoceramide C (C24) => ceramide-3 (C24) + mannose-(1D-myo-inositol 1-phosphate)2 | mitochondrion | 3.1.4.- | ISC1 [YER019W] | 17880915, 18296751
IPS phospholipase C | H2O + inositol phosphomannosylinositol phosphoceramide C (C26) => ceramide-3 (C26) + mannose-(1D-myo-inositol 1-phosphate)2 | mitochondrion | 3.1.4.- | ISC1 [YER019W] | 17880915, 18296751
IPS phospholipase C | H2O + inositol phosphomannosylinositol phosphoceramide D (C24) => ceramide-4 (C24) + mannose-(1D-myo-inositol 1-phosphate)2 | mitochondrion | 3.1.4.- | ISC1 [YER019W] | 17880915, 18296751
IPS phospholipase C | H2O + inositol phosphomannosylinositol phosphoceramide D (C26) => ceramide-4 (C26) + mannose-(1D-myo-inositol 1-phosphate)2 | mitochondrion | 3.1.4.- | ISC1 [YER019W] | 17880915, 18296751
IPS phospholipase C | H2O + inositol-P-ceramide A (C24) => 1D-myo-inositol 1-phosphate + ceramide-1 (C24) + 2 H+ | endoplasmic reticulum | 3.1.4.- | ISC1 [YER019W] | 11006294, 18296751
IPS phospholipase C | H2O + inositol-P-ceramide A (C26) => 1D-myo-inositol 1-phosphate + ceramide-1 (C26) + 2 H+ | endoplasmic reticulum | 3.1.4.- | ISC1 [YER019W] | 11006294, 18296751
IPS phospholipase C | H2O + inositol-P-ceramide B' (C24) => 1D-myo-inositol 1-phosphate + ceramide-2' (C24) + 2 H+ | endoplasmic reticulum | 3.1.4.- | ISC1 [YER019W] | 11006294, 18296751
IPS phospholipase C | H2O + inositol-P-ceramide B' (C26) => 1D-myo-inositol 1-phosphate + ceramide-2' (C26) + 2 H+ | endoplasmic reticulum | 3.1.4.- | ISC1 [YER019W] | 11006294, 18296751
IPS phospholipase C | H2O + inositol-P-ceramide B (C24) => 1D-myo-inositol 1-phosphate + ceramide-2 (C24) + 2 H+ | endoplasmic reticulum | 3.1.4.- | ISC1 [YER019W] | 11006294, 18296751
IPS phospholipase C | H2O + inositol-P-ceramide B (C26) => 1D-myo-inositol 1-phosphate + ceramide-2 (C26) + 2 H+ | endoplasmic reticulum | 3.1.4.- | ISC1 [YER019W] | 11006294, 18296751
IPS phospholipase C | H2O + inositol-P-ceramide C (C24) => 1D-myo-inositol 1-phosphate + ceramide-3 (C24) + 2 H+ | endoplasmic reticulum | 3.1.4.- | ISC1 [YER019W] | 11006294, 18296751
IPS phospholipase C | H2O + inositol-P-ceramide C (C26) => 1D-myo-inositol 1-phosphate + ceramide-3 (C26) + 2 H+ | endoplasmic reticulum | 3.1.4.- | ISC1 [YER019W] | 11006294, 18296751
IPS phospholipase C | H2O + inositol-P-ceramide D (C24) => 1D-myo-inositol 1-phosphate + ceramide-4 (C24) + 2 H+ | endoplasmic reticulum | 3.1.4.- | ISC1 [YER019W] | 11006294, 18296751
IPS phospholipase C | H2O + inositol-P-ceramide D (C26) => 1D-myo-inositol 1-phosphate + ceramide-4 (C26) + 2 H+ | endoplasmic reticulum | 3.1.4.- | ISC1 [YER019W] | 11006294, 18296751
phytoceramidase | lignoceric acid + phytosphingosine => ceramide-2 (C24) + H2O | endoplasmic reticulum | 3.5.1.- | YPC1 [YBR183W] | 10702247, 18296751
sphingoid base-phosphate phosphatase (phytosphingosine 1-phosphate) | H2O + phytosphingosine 1-phosphate => phosphate + phytosphingosine | endoplasmic reticulum | 3.1.3.- | LCB3 [YJL134W] or YSR3 [YKR053C] | 18296751, 9353337, 9419344
sphingolipid long chain base kinase (phytosphingosine) | ATP + phytosphingosine => ADP + H+ + phytosphingosine 1-phosphate | endoplasmic reticulum | 2.7.1.91 | LCB5 [YLR260W] or LCB4 [YOR171C] | 18296751, 9677363
sphingoid base-phosphate phosphatase (sphinganine 1-phosphatase) | H2O + sphinganine 1-phosphate => phosphate + sphinganine | endoplasmic reticulum | 3.1.3.- | LCB3 [YJL134W] or YSR3 [YKR053C] | 18296751, 9353337, 9419344
sphingolipid long chain base kinase (sphinganine) | ATP + sphinganine => ADP + H+ + sphinganine 1-phosphate | endoplasmic reticulum | 2.7.1.91 | LCB5 [YLR260W] or LCB4 [YOR171C] | 18296751, 9677363

Subsystem: Sphingolipid metabolism